Methane metabolism in Aminobacterium colombiense DSM 12261
Subsystem of KBase model GCF_000025885.1, a genome-scale metabolic model of Aminobacterium colombiense DSM 12261. It holds 3 reactions and 3 genes.
The model file names no subsystems; reactions are grouped by the subsystem or pathway that their identifiers have in BiGG, VMH, KEGG or MetaCyc, so a group may be only a fragment of its pathway.

- ATP + D-fructose-6-phosphate <-> ADP + H+ + D-fructose-1,6-bisphosphate in the cytosol. ATP:D-fructose-6-phosphate 1-phosphotransferase (EC 2.7.1.11), encoded by pfkA.
- H2O + D-fructose-1,6-bisphosphate -> Phosphate + D-fructose-6-phosphate in the cytosol. D-Fructose-1,6-bisphosphate 1-phosphohydrolase (EC 3.1.3.11), encoded by glpX.
- D-fructose-1,6-bisphosphate <-> Glycerone-phosphate + Glyceraldehyde3-phosphate in the cytosol. D-fructose-1,6-bisphosphate D-glyceraldehyde-3-phosphate-lyase (glycerone-phosphate-forming) (EC 4.1.2.13), encoded by AMICO_RS00130.